Methionine Metabolism in an organism or community that the file does not name
Subsystem of SRR9220540.asm1 (Gibbons-Lab/2021_microbiome_course_data), a genome-scale metabolic model of an organism or community that the file does not name. It holds 31 reactions and 35 genes.
The model file names no subsystems; reactions are grouped by the subsystem or pathway that their identifiers have in BiGG, VMH, KEGG or MetaCyc, so a group may be only a fragment of its pathway.

1. Acireductone dioxygenase, EC 1.13.11.54
   1,2-Dihydroxy-5-(methylthio)pent-1-en-3-one + O2 -> 4-Methylthio-2-oxobutanoate + Formate + H+  (cytosol)

2. Methionine transaminase, EC 2.6.1.5, 2.6.1.57
   4-Methylthio-2-oxobutanoate + L-Glutamate <-> 2-Oxoglutarate + H+ + L-Methionine  (cytosol)
   Genes: k141_1465_28 or k141_463_19

3. Methionine adenosyltransferase, EC 2.5.1.6
   ATP + H2O + L-Methionine -> S-Adenosyl-L-methionine + Phosphate + Diphosphate  (cytosol)
   Genes: k141_1517_3 or k141_151_31 or (k141_1445_53 and k141_151_31)

4. Cytosine 5 methyltransferase, EC 2.1.1.37
   S-Adenosyl-L-methionine + Cytosine <-> 5-Methylcytosine + S-Adenosyl-L-homocysteine + H+  (cytosol)
   Genes: k141_292_64

5. S-adenosylhomocysteine nucleosidase, EC 3.2.2.9
   S-Adenosyl-L-homocysteine + H2O -> Adenine + S-Ribosyl-L-homocysteine  (cytosol)
   Genes: k141_116_26 or k141_116_27

6. S-ribosylhomocysteine cleavage enzyme, EC 4.4.1.21
   S-Ribosyl-L-homocysteine -> 4,5-dihydroxy-2,3-pentanedione + L-Homocysteine  (cytosol)
   Genes: k141_444_31

7. Autoinducer-2 kinase
   ATP + 4,5-dihydroxy-2,3-pentanedione -> ADP + (4S)-4-hydroxy-5-phosphonooxypentane-2,3-dione + H+  (cytosol)
   Genes: k141_1579_26

8. Phospho-AI-2 isomerase
   (4S)-4-hydroxy-5-phosphonooxypentane-2,3-dione -> 3-hydroxy-5-phosphonooxypentane-2,4-dione  (cytosol)
   Genes: k141_990_9

9. 3-hydroxy-2,4-pentadione 5-phosphate thiolase
   Coenzyme A + 3-hydroxy-5-phosphonooxypentane-2,4-dione -> Acetyl-CoA + Dihydroxyacetone phosphate  (cytosol)
   Genes: k141_990_8

10. Homoserine O trans acetylase, EC 2.3.1.31
   Acetyl-CoA + L-Homoserine -> O Acetyl L homoserine + Coenzyme A  (cytosol)
   Genes: k141_1040_5 or k141_1040_6 or k141_667_16

11. O acetylhomoserine  thiol  lyase, EC 2.5.1.49
   O Acetyl L homoserine + Methanethiol -> Acetate + H+ + L-Methionine  (cytosol)
   Genes: k141_1040_6 or (k141_1040_6 and k141_2030_12)

12. HCYSS2
   Acetate + H+ + L-Homocysteine + Sulfite + Oxidized thioredoxin -> O Acetyl L homoserine + Reduced thioredoxin + Thiosulfate  (cytosol)
   Genes: k141_1040_6

13. O acetylhomoserine  thiol  lyase, EC 2.5.1.49
   O Acetyl L homoserine + Hydrogen sulfide -> Acetate + H+ + L-Homocysteine  (cytosol)
   Genes: k141_1040_6 or k141_53_42

14. Metb1 (rev), EC 2.5.1.48
   O Acetyl L homoserine + L-Cysteine <-> Acetate + L-Cystathionine + H+  (cytosol)
   Genes: k141_53_42 or k141_809_120

15. Cystathionine g lyase, EC 4.4.1.1
   L-Cystathionine + H2O -> 2-Oxobutanoate + L-Cysteine + Ammonium  (cytosol)
   Genes: k141_1057_21 or k141_53_42

16. O-succinylhomoserine lyase (L-cysteine), EC 2.5.1.48
   L-Cysteine + O-Succinyl-L-homoserine -> L-Cystathionine + H+ + Succinate  (cytosol)
   Genes: k141_1040_6 or k141_53_42 or k141_809_120

17. Cystathionine b-lyase, EC 4.4.1.8
   L-Cystathionine + H2O -> L-Homocysteine + Ammonium + Pyruvate  (cytosol)
   Genes: k141_1057_21 or k141_1593_76 or k141_2084_12 or k141_2271_57 or k141_53_42 or k141_809_120

18. Adenosylhomocysteinase, EC 3.3.1.1
   S-Adenosyl-L-homocysteine + H2O <-> Adenosine + L-Homocysteine  (cytosol)
   Genes: k141_116_26 or k141_1914_4

19. Cystathionine beta synthase, EC 4.2.1.22
   L-Homocysteine + L-Serine -> L-Cystathionine + H2O  (cytosol)
   Genes: k141_2030_12

20. Homocysteine S-methyltransferase, EC 2.1.1.10
   S-Adenosyl-L-methionine + L-Homocysteine -> S-Adenosyl-L-homocysteine + H+ + L-Methionine  (cytosol)
   Genes: k141_1631_2 or k141_2274_30 or k141_667_11

21. Methionine g lyase, EC 4.4.1.11
   H2O + L-Methionine -> 2-Oxobutanoate + Methanethiol + Ammonium  (cytosol)
   Genes: k141_53_42 or k141_809_120

22. MS_1
   L-Homocysteine + 5 Methyltetrahydropteroyltri L glutamate C25H36N8O12 <-> Tetrahydropteroyltri L glutamate C24H34N8O12 + L-Methionine  (cytosol)
   Genes: k141_2301_33

23. Homocysteine Methyltransferase, EC 2.1.1.10
   L-Homocysteine + S-Methyl-L-methionine -> H+ + 2 L-Methionine  (cytosol)
   Genes: k141_1631_2

24. Methionine synthase, EC 2.1.1.13
   5-Methyltetrahydrofolate + L-Homocysteine -> H+ + L-Methionine + 5,6,7,8-Tetrahydrofolate  (cytosol)
   Genes: k141_491_60 or k141_667_11 or (k141_491_60 and k141_667_11)

25. 5 methyltetrahydropteroyltriglutamate homocysteine S methyltransferase, EC 2.1.1.14
   L-Homocysteine + 5 Methyltetrahydropteroyltri L glutamate C25H36N8O12 -> Tetrahydropteroyltri L glutamate C24H34N8O12 + L-Methionine  (cytosol)
   Genes: k141_491_60

26. O succinylhomoserine lyase  H2S, EC 2.5.1.-, 2.5.1.48
   Hydrogen sulfide + O-Succinyl-L-homoserine <-> L-Homocysteine + Succinate + H+  (cytosol)
   Genes: k141_53_42 or k141_809_120

27. O-succinylhomoserine lyase (H2S), EC 2.5.1.-, 2.5.1.48
   Hydrogen sulfide + O-Succinyl-L-homoserine <-> H+ + L-Homocysteine + Succinate  (cytosol)
   Genes: k141_1040_6 or k141_53_42 or k141_809_120

28. L-methionine-S-oxide reductase, EC 1.8.4.13, 1.8.4.14
   L-Methionine Sulfoxide + Reduced thioredoxin -> H2O + L-Methionine + Oxidized thioredoxin  (cytosol)
   Genes: k141_1950_32 or (k141_1545_45 and k141_2301_64) or (k141_1545_45 and k141_491_16) or (k141_1950_32 and k141_2301_64) or (k141_1950_32 and k141_491_16) or (k141_1950_32 and k141_826_16) or (k141_204_138 and k141_2301_64) or (k141_204_138 and k141_491_16) or (k141_204_138 and k141_826_16)

29. L-methionine-R-sulfoxide reductase, EC 1.8.4.14
   L-methionine-R-sulfoxide + Reduced thioredoxin -> H2O + L-Methionine + Oxidized thioredoxin  (cytosol)
   Genes: k141_1950_32 or k141_204_85 or k141_2301_64 or k141_491_16 or (k141_1950_32 and k141_2301_64) or (k141_1950_32 and k141_491_16) or (k141_1950_32 and k141_826_16) or (k141_204_138 and k141_2301_64) or (k141_204_138 and k141_491_16) or (k141_204_138 and k141_826_16) or (k141_204_85 and k141_2301_64) or (k141_204_85 and k141_491_16)

30. Homoserine O-succinyltransferase, EC 2.3.1.46
   L-Homoserine + Succinyl-CoA -> Coenzyme A + O-Succinyl-L-homoserine  (cytosol)
   Genes: k141_667_16

31. O succinylhomoserine lyase  elimination   reversible, EC 2.5.1.48, 4.2.99.9
   H2O + O-Succinyl-L-homoserine -> 2-Oxobutanoate + H+ + Ammonium + Succinate  (cytosol)
   Genes: k141_53_42 or k141_809_120

Genes: k141_116_26, k141_116_27, k141_1914_4, k141_1040_6, k141_2030_12, k141_53_42, k141_1579_26, k141_1465_28, k141_463_19, k141_1057_21, k141_1593_76, k141_2084_12, k141_2271_57, k141_809_120, k141_292_64, k141_1631_2, k141_2274_30, k141_667_11, k141_1040_5, k141_667_16, k141_1517_3, k141_151_31, k141_1445_53, k141_491_60, k141_1950_32, k141_1545_45, k141_2301_64, k141_491_16, k141_826_16, k141_204_138, k141_204_85, k141_2301_33, k141_990_9, k141_990_8, k141_444_31